Model Exported from COBRA Toolbox (emilpaulitz/PCM): MetaCyc:L-glutamate degradation IV
Organism: an organism or community that the file does not name
3 reactions and 12 genes.

1. succinate-semialdehyde:NAD+ oxidoreductase (R00713), EC 1.2.1.16, 1.2.1.24
   H2O, water + NAD+ + Succinate semialdehyde → NADH + H+, proton + Succinate  (chloroplast)
   Genes: Potri.016G102000 or Potri.010G174000 or Potri.008G081900
   Note: Evidence and GPR from Uniprot or BRENDA

2. 4-aminobutanoate:2-oxoglutarate aminotransferase (R01648), EC 2.6.1.19
   alpha-Ketoglutarate, 2-Oxoglutarate + H+, proton + 4-Aminobutanoate ⇌ Glutamate + Succinate semialdehyde  (chloroplast)
   Genes: Potri.016G018500 or Potri.006G020900
   Note: Evidence and GPR from Uniprot or BRENDA

3. L-glutamate 1-carboxy-lyase (4-aminobutanoate-forming) (R00261), EC 4.1.1.15
   Glutamate + H+, proton → CO2, carbon dioxide + 4-Aminobutanoate  (chloroplast)
   Genes: Potri.T059300 or Potri.010G100500 or Potri.T059200 or Potri.008G141100 or Potri.004G075300 or Potri.004G075200 or Potri.012G039000
   Note: Evidence and GPR from Uniprot or BRENDA